892_or_mb1_mdr_rdr_dp_mb2_lib_bz_fix (JorgeAEP/JorgeEspejel_MasterThesis): Alternate Carbon and Nitrogen source, Ectoine Metabolism
Organism: an organism or community that the file does not name
4 reactions and 4 genes.
The model file names no subsystems; reactions are grouped by the subsystem or pathway that their identifiers have in BiGG, VMH, KEGG or MetaCyc, so a group may be only a fragment of its pathway.

reaction | equation | compartment | EC | gene rule | PMID
Ectoine hydrolase | L Ectoine + H2O => N alpha AcetylL 2 4 diaminobutyrate | cytosol | - | OIDAAP_01187 | -
N acetyl diamonbutyric acid acylase | N alpha AcetylL 2 4 diaminobutyrate + H2O => L-2,4-Diaminobutanoate + Acetate + H+ | cytosol | - | OIDAAP_01186 | -
DABA aminotransferase | L-2,4-Diaminobutanoate + 2-Oxoglutarate + H+ <=> L-Aspartate 4-semialdehyde + L-Glutamate | cytosol | - | OIDAAP_03429 | -
L aspartate semialdehyde dehydrogenase  NADP | L-Aspartate 4-semialdehyde + H2O + NADP+ => L-Aspartate + 2 H+ + NADPH | cytosol | - | OIDAAP_03430 | -